# Biosynthesis of cofactors - Roseimicrobium sp. ORNL1
KEGG pathway roo01240
Organism: Roseimicrobium sp. ORNL1 (Prokaryotes > Bacteria > Verrucomicrobiota > Roseimicrobium)
The steps and any description are KEGG's general ones. This genome's genes are matched to them by orthology.
Class: Pathway map

Tetrahydrofolate biosynthesis, GTP => THF (module M00126, complete in this genome):
(1) GTP => Formamidopyrimidine nucleoside triphosphate. GTP + H2O <=> Formamidopyrimidine nucleoside triphosphate (R00428, EC 3.5.4.16). Catalysed by GTP cyclohydrolase IB: G5S37_07315.
(2) Formamidopyrimidine nucleoside triphosphate => 2,5-Diaminopyrimidine nucleoside triphosphate. Formamidopyrimidine nucleoside triphosphate + H2O <=> 2,5-Diaminopyrimidine nucleoside triphosphate + Formate (R05046, EC 3.5.4.16). Catalysed by GTP cyclohydrolase IB: G5S37_07315.
(3) 2,5-Diaminopyrimidine nucleoside triphosphate <=> 2,5-Diamino-6-(5'-triphosphoryl-3',4'-trihydroxy-2'-oxopentyl)-amino-4-oxopyrimidine (R05048, EC 3.5.4.16). Catalysed by GTP cyclohydrolase IB: G5S37_07315.
(4) 2,5-Diamino-6-(5'-triphosphoryl-3',4'-trihydroxy-2'-oxopentyl)-amino-4-oxopyrimidine => 7,8-Dihydroneopterin 3'-triphosphate. 7,8-Dihydroneopterin 3'-triphosphate + H2O <=> 2,5-Diamino-6-(5'-triphosphoryl-3',4'-trihydroxy-2'-oxopentyl)-amino-4-oxopyrimidine (R04639, EC 3.5.4.16). Catalysed by GTP cyclohydrolase IB: G5S37_07315.
(5) 7,8-Dihydroneopterin 3'-triphosphate => Dihydroneopterin phosphate. Reaction R04638. No gene is listed for this step.
(6) Dihydroneopterin phosphate => 7,8-Dihydroneopterin. Reaction R04621. No gene is listed for this step.
Alternative to steps 5-6: 7,8-Dihydroneopterin 3'-triphosphate => 7,8-Dihydroneopterin. 7,8-Dihydroneopterin 3'-triphosphate + 3 H2O <=> 7,8-Dihydroneopterin + 3 Orthophosphate (R04620, EC 3.1.3.1). Catalysed by alkaline phosphatase: G5S37_27515; alkaline phosphatase D: G5S37_13695.
(7) 7,8-Dihydroneopterin => 6-(Hydroxymethyl)-7,8-dihydropterin. 7,8-Dihydroneopterin <=> Glycolaldehyde + 6-(Hydroxymethyl)-7,8-dihydropterin (R03504, EC 4.1.2.25). Catalysed by 7,8-dihydroneopterin aldolase/epimerase/oxygenase: G5S37_20095.
(8) 6-(Hydroxymethyl)-7,8-dihydropterin => 6-Hydroxymethyl-7,8-dihydropterin diphosphate. ATP + 6-(Hydroxymethyl)-7,8-dihydropterin <=> AMP + 6-Hydroxymethyl-7,8-dihydropterin diphosphate (R03503, EC 2.7.6.3). Catalysed by 2-amino-4-hydroxy-6-hydroxymethyldihydropteridine diphosphokinase: folK (G5S37_18755).
(9) From the product of step 7: 6-(Hydroxymethyl)-7,8-dihydropterin => Dihydropteroate. 6-(Hydroxymethyl)-7,8-dihydropterin + 4-Aminobenzoate <=> Dihydropteroate + H2O (R03066, EC 2.5.1.15). Catalysed by dihydropteroate synthase: folP (G5S37_08790), folP (G5S37_31830).
(10) From the product of step 8: 6-Hydroxymethyl-7,8-dihydropterin diphosphate => Dihydropteroate. 6-Hydroxymethyl-7,8-dihydropterin diphosphate + 4-Aminobenzoate <=> Diphosphate + Dihydropteroate (R03067, EC 2.5.1.15). Catalysed by dihydropteroate synthase: folP.
(11) Dihydropteroate => Dihydrofolate. ATP + Dihydropteroate + L-Glutamate <=> ADP + Orthophosphate + Dihydrofolate (R02237, EC 6.3.2.12, 6.3.2.17). Catalysed by dihydrofolate synthase / folylpolyglutamate synthase: G5S37_30585.
(12) Dihydrofolate <=> Tetrahydrofolate. Tetrahydrofolate + NAD+ <=> Dihydrofolate + NADH + H+ (R00936, EC 1.5.1.3). Catalysed by dihydrofolate reductase: G5S37_21650, G5S37_27150. Alternatively: Tetrahydrofolate + NADP+ <=> Dihydrofolate + NADPH + H+ (R00939, EC 1.5.1.3). Catalysed by dihydrofolate reductase: G5S37_21650, G5S37_27150.

Pyrimidine ribonucleotide biosynthesis, UMP => UDP/UTP,CDP/CTP (module M00052, complete in this genome):
(1) UMP <=> UDP. ATP + UMP <=> ADP + UDP (R00158, EC 2.7.4.22). Catalysed by uridylate kinase: G5S37_27885.
(2) UDP <=> UTP. ATP + UDP <=> ADP + UTP (R00156, EC 2.7.4.6). Catalysed by nucleoside-diphosphate kinase: ndk (G5S37_01915).
(3) UTP => CTP. ATP + UTP + Ammonia <=> ADP + Orthophosphate + CTP (R00571, EC 6.3.4.2). Catalysed by CTP synthase: G5S37_15235. Alternatively: ATP + UTP + L-Glutamine + H2O <=> ADP + Orthophosphate + CTP + L-Glutamate (R00573, EC 6.3.4.2). Catalysed by CTP synthase: G5S37_15235.
(4) CTP <=> CDP. ATP + CDP <=> ADP + CTP (R00570, EC 2.7.4.6). Catalysed by nucleoside-diphosphate kinase: ndk.

Biotin biosynthesis, pimeloyl-ACP/CoA => biotin (module M00123, complete in this genome):
(1) Pimeloyl-[acyl-carrier protein] => 8-Amino-7-oxononanoate. Pimeloyl-[acyl-carrier protein] + L-Alanine <=> 8-Amino-7-oxononanoate + Acyl-carrier protein + CO2 (R10124, EC 2.3.1.47). Catalysed by 8-amino-7-oxononanoate synthase: bioF (G5S37_30930).
(2) New starting compound: Pimeloyl-CoA => 8-Amino-7-oxononanoate. Pimeloyl-CoA + L-Alanine <=> 8-Amino-7-oxononanoate + CoA + CO2 (R03210, EC 2.3.1.47). Catalysed by 8-amino-7-oxononanoate synthase: bioF.
(3) 8-Amino-7-oxononanoate => 7,8-Diaminononanoate. S-Adenosyl-L-methionine + 8-Amino-7-oxononanoate <=> S-Adenosyl-4-methylthio-2-oxobutanoate + 7,8-Diaminononanoate (R03231, EC 2.6.1.62). Catalysed by adenosylmethionine---8-amino-7-oxononanoate aminotransferase: bioA (G5S37_24625).
(4) 7,8-Diaminononanoate => Dethiobiotin. ATP + 7,8-Diaminononanoate + CO2 <=> ADP + Orthophosphate + Dethiobiotin (R03182, EC 6.3.3.3). Catalysed by dethiobiotin synthetase: bioD (G5S37_08195).
(5) Dethiobiotin => Biotin. Dethiobiotin + Sulfur donor + 2 S-Adenosyl-L-methionine + 2 e- + 2 H+ <=> Biotin + 2 L-Methionine + 2 5'-Deoxyadenosine (R01078, EC 2.8.1.6). Catalysed by biotin synthase: bioB (G5S37_03045).

Molybdenum cofactor biosynthesis, GTP => molybdenum cofactor (module M00880, complete in this genome):
(1) GTP => (8S)-3',8-Cyclo-7,8-dihydroguanosine 5'-triphosphate. GTP + S-Adenosyl-L-methionine + Reduced acceptor <=> (8S)-3',8-Cyclo-7,8-dihydroguanosine 5'-triphosphate + 5'-Deoxyadenosine + L-Methionine + Acceptor (R09394, EC 4.1.99.22). Catalysed by GTP 3',8-cyclase: moaA (G5S37_07290).
(2) (8S)-3',8-Cyclo-7,8-dihydroguanosine 5'-triphosphate => Precursor Z. (8S)-3',8-Cyclo-7,8-dihydroguanosine 5'-triphosphate + H2O <=> Precursor Z + Diphosphate (R11372, EC 4.6.1.17). Catalysed by cyclic pyranopterin monophosphate synthase: moaC (G5S37_08495).
(3) Precursor Z => Molybdopterin. Precursor Z + 2 Thiocarboxy-[sulfur-carrier protein] <=> Molybdopterin + 2 Sulfur-carrier protein (R09395, EC 2.8.1.12). Catalysed by molybdopterin synthase catalytic subunit: G5S37_02325.
(4) Molybdopterin => Adenylated molybdopterin. ATP + Molybdopterin <=> Diphosphate + Adenylated molybdopterin (R09726, EC 2.7.7.75). Catalysed by molybdopterin adenylyltransferase: G5S37_08490.
(5) Adenylated molybdopterin => Molybdoenzyme molybdenum cofactor. Adenylated molybdopterin + Molybdate <=> Molybdoenzyme molybdenum cofactor + AMP + H2O (R09735, EC 2.10.1.1). Catalysed by molybdopterin molybdotransferase: G5S37_13705.

Adenine ribonucleotide biosynthesis, IMP => ADP,ATP (module M00049, complete in this genome):
(1) IMP => N6-(1,2-Dicarboxyethyl)-AMP. GTP + IMP + L-Aspartate <=> GDP + Orthophosphate + N6-(1,2-Dicarboxyethyl)-AMP (R01135, EC 6.3.4.4). Catalysed by adenylosuccinate synthase: G5S37_00650.
(2) N6-(1,2-Dicarboxyethyl)-AMP => AMP. N6-(1,2-Dicarboxyethyl)-AMP <=> Fumarate + AMP (R01083, EC 4.3.2.2). Catalysed by adenylosuccinate lyase: G5S37_23920.
(3) AMP => ADP. ATP + AMP <=> 2 ADP (R00127, EC 2.7.4.3). Catalysed by adenylate kinase: G5S37_27690.
(4) ADP => ATP. ATP + NDP <=> ADP + Nucleoside triphosphate (R00331, EC 2.7.4.6). Catalysed by nucleoside-diphosphate kinase: ndk.

Riboflavin biosynthesis, plants and bacteria, GTP => riboflavin/FMN/FAD (module M00125, partly present):
(1) GTP => 2,5-Diamino-6-(5-phospho-D-ribosylamino)pyrimidin-4(3H)-one. GTP + 4 H2O <=> Formate + 2,5-Diamino-6-(5-phospho-D-ribosylamino)pyrimidin-4(3H)-one + 2 Orthophosphate (R00425, EC 3.5.4.25). Catalysed by 3,4-dihydroxy 2-butanone 4-phosphate synthase / GTP cyclohydrolase II: G5S37_14440.
(2) 2,5-Diamino-6-(5-phospho-D-ribosylamino)pyrimidin-4(3H)-one => 5-Amino-6-(5'-phosphoribosylamino)uracil. 2,5-Diamino-6-(5-phospho-D-ribosylamino)pyrimidin-4(3H)-one + H2O <=> 5-Amino-6-(5'-phosphoribosylamino)uracil + Ammonia (R03459, EC 3.5.4.26). Catalysed by diaminohydroxyphosphoribosylaminopyrimidine deaminase / 5-amino-6-(5-phosphoribosylamino)uracil reductase: ribD (G5S37_28065).
(3) 5-Amino-6-(5'-phosphoribosylamino)uracil => 5-Amino-6-(5'-phospho-D-ribitylamino)uracil. 5-Amino-6-(5'-phospho-D-ribitylamino)uracil + NADP+ <=> 5-Amino-6-(5'-phosphoribosylamino)uracil + NADPH + H+ (R03458, EC 1.1.1.193). Catalysed by diaminohydroxyphosphoribosylaminopyrimidine deaminase / 5-amino-6-(5-phosphoribosylamino)uracil reductase: ribD.
(4) 5-Amino-6-(5'-phospho-D-ribitylamino)uracil => 5-Amino-6-(1-D-ribitylamino)uracil. Reaction R07280. No gene is listed for this step.
(5) New starting compound: D-Ribulose 5-phosphate => L-3,4-Dihydroxybutan-2-one 4-phosphate. D-Ribulose 5-phosphate <=> L-3,4-Dihydroxybutan-2-one 4-phosphate + Formate (R07281, EC 4.1.99.12). Catalysed by 3,4-dihydroxy 2-butanone 4-phosphate synthase / GTP cyclohydrolase II: G5S37_14440.
(6) 5-Amino-6-(1-D-ribitylamino)uracil + L-3,4-Dihydroxybutan-2-one 4-phosphate => 6,7-Dimethyl-8-(D-ribityl)lumazine. 5-Amino-6-(1-D-ribitylamino)uracil + L-3,4-Dihydroxybutan-2-one 4-phosphate <=> 6,7-Dimethyl-8-(D-ribityl)lumazine + 2 H2O + Orthophosphate (R04457, EC 2.5.1.78). Catalysed by 6,7-dimethyl-8-ribityllumazine synthase: ribH (G5S37_14445).
(7) 6,7-Dimethyl-8-(D-ribityl)lumazine => Riboflavin. 2 6,7-Dimethyl-8-(D-ribityl)lumazine <=> Riboflavin + 5-Amino-6-(1-D-ribitylamino)uracil (R00066, EC 2.5.1.9). Catalysed by riboflavin synthase: G5S37_30020.
(8) Riboflavin => FMN. ATP + Riboflavin <=> ADP + FMN (R00549, EC 2.7.1.26). Catalysed by riboflavin kinase / FMN adenylyltransferase: G5S37_16485.
(9) FMN => FAD. ATP + FMN <=> Diphosphate + FAD (R00161, EC 2.7.7.2). Catalysed by riboflavin kinase / FMN adenylyltransferase: G5S37_16485.

Pimeloyl-ACP biosynthesis, BioC-BioH pathway, malonyl-ACP => pimeloyl-ACP (module M00572, partly present):
(1) Malonyl-[acyl-carrier protein] => Malonyl-[acp] methyl ester. Reaction R09543. No gene is listed for this step.
(2) Malonyl-[acp] methyl ester => 3-Ketoglutaryl-[acp] methyl ester. Malonyl-[acp] methyl ester + Malonyl-[acyl-carrier protein] <=> 3-Ketoglutaryl-[acp] methyl ester + CO2 + Acyl-carrier protein (R10115, EC 2.3.1.179). Catalysed by 3-oxoacyl-[acyl-carrier-protein] synthase II: G5S37_18050, fabF (G5S37_18345), G5S37_22135.
(3) 3-Ketoglutaryl-[acp] methyl ester => 3-Hydroxyglutaryl-[acp] methyl ester. 3-Ketoglutaryl-[acp] methyl ester + NADPH + H+ <=> 3-Hydroxyglutaryl-[acp] methyl ester + NADP+ (R10116, EC 1.1.1.100). Catalysed by 3-oxoacyl-[acyl-carrier protein] reductase: G5S37_03480, G5S37_10220, G5S37_12770, fabG (G5S37_17785), G5S37_22145, G5S37_26990, G5S37_27350.
(4) 3-Hydroxyglutaryl-[acp] methyl ester => Enoylglutaryl-[acp] methyl ester. 3-Hydroxyglutaryl-[acp] methyl ester <=> Enoylglutaryl-[acp] methyl ester + H2O (R10117, EC 4.2.1.59). Catalysed by 3-hydroxyacyl-[acyl-carrier-protein] dehydratase: G5S37_12190.
(5) Enoylglutaryl-[acp] methyl ester => Glutaryl-[acp] methyl ester. Enoylglutaryl-[acp] methyl ester + NADPH + H+ <=> Glutaryl-[acp] methyl ester + NADP+ (R10118, EC 1.3.1.10). Catalysed by enoyl-[acyl-carrier protein] reductase I: G5S37_31590.
(6) Glutaryl-[acp] methyl ester => 3-Ketopimeloyl-[acp] methyl ester. Glutaryl-[acp] methyl ester + Malonyl-[acyl-carrier protein] <=> 3-Ketopimeloyl-[acp] methyl ester + CO2 + Acyl-carrier protein (R10119, EC 2.3.1.179). Catalysed by 3-oxoacyl-[acyl-carrier-protein] synthase II: G5S37_18050, fabF, G5S37_22135.
(7) 3-Ketopimeloyl-[acp] methyl ester => 3-Hydroxypimeloyl-[acp] methyl ester. 3-Ketopimeloyl-[acp] methyl ester + NADPH + H+ <=> 3-Hydroxypimeloyl-[acp] methyl ester + NADP+ (R10120, EC 1.1.1.100). Catalysed by 3-oxoacyl-[acyl-carrier protein] reductase: G5S37_03480, G5S37_10220, G5S37_12770, fabG, G5S37_22145, G5S37_26990, G5S37_27350.
(8) 3-Hydroxypimeloyl-[acp] methyl ester => Enoylpimeloyl-[acp] methyl ester. 3-Hydroxypimeloyl-[acp] methyl ester <=> Enoylpimeloyl-[acp] methyl ester + H2O (R10121, EC 4.2.1.59). Catalysed by 3-hydroxyacyl-[acyl-carrier-protein] dehydratase: G5S37_12190.
(9) Enoylpimeloyl-[acp] methyl ester => Pimeloyl-[acyl-carrier protein] methyl ester. Enoylpimeloyl-[acp] methyl ester + NADPH + H+ <=> Pimeloyl-[acyl-carrier protein] methyl ester + NADP+ (R10122, EC 1.3.1.10). Catalysed by enoyl-[acyl-carrier protein] reductase I: G5S37_31590.
(10) Pimeloyl-[acyl-carrier protein] methyl ester => Pimeloyl-[acyl-carrier protein]. Reaction R09725. No gene is listed for this step.

Thiamine biosynthesis, prokaryotes, AIR (+ DXP/tyrosine) => TMP/TPP (module M00127, partly present):
(1) Sulfur-carrier protein => Adenylyl-[sulfur-carrier protein]. Reaction R07459. No gene is listed for this step.
(2) Adenylyl-[sulfur-carrier protein] => Thiocarboxy-[sulfur-carrier protein]. Reaction R07461. No gene is listed for this step.
(3) New starting compound: L-Tyrosine => Iminoglycine. L-Tyrosine + S-Adenosyl-L-methionine + Reduced acceptor <=> Iminoglycine + 4-Cresol + 5'-Deoxyadenosine + L-Methionine + Acceptor (R10246, EC 4.1.99.19). Catalysed by 2-iminoacetate synthase: thiH (G5S37_02670).
(4) 1-Deoxy-D-xylulose 5-phosphate + Iminoglycine + Thiocarboxy-[sulfur-carrier protein] => 2-[(2R,5Z)-2-Carboxy-4-methylthiazol-5(2H)-ylidene]ethyl phosphate. 1-Deoxy-D-xylulose 5-phosphate + Iminoglycine + Thiocarboxy-[sulfur-carrier protein] <=> 2-[(2R,5Z)-2-Carboxy-4-methylthiazol-5(2H)-ylidene]ethyl phosphate + Sulfur-carrier protein + 2 H2O (R10247, EC 2.8.1.10). Catalysed by thiazole synthase: G5S37_01730.
(5) 2-[(2R,5Z)-2-Carboxy-4-methylthiazol-5(2H)-ylidene]ethyl phosphate => 2-(2-Carboxy-4-methylthiazol-5-yl)ethyl phosphate. Reaction R09977. No gene is listed for this step.
(6) New starting compound: Aminoimidazole ribotide => 4-Amino-2-methyl-5-(phosphooxymethyl)pyrimidine. Aminoimidazole ribotide + S-Adenosyl-L-methionine <=> 4-Amino-2-methyl-5-(phosphooxymethyl)pyrimidine + 5'-Deoxyadenosine + L-Methionine + Formate + CO (R03472, EC 4.1.99.17). Catalysed by phosphomethylpyrimidine synthase: thiC (G5S37_17030).
(7) 4-Amino-2-methyl-5-(phosphooxymethyl)pyrimidine => 4-Amino-5-hydroxymethyl-2-methylpyrimidine diphosphate. ATP + 4-Amino-2-methyl-5-(phosphooxymethyl)pyrimidine <=> ADP + 4-Amino-5-hydroxymethyl-2-methylpyrimidine diphosphate (R04509, EC 2.7.4.7). Catalysed by hydroxymethylpyrimidine/phosphomethylpyrimidine kinase: thiD (G5S37_21615).
(8) 4-Amino-5-hydroxymethyl-2-methylpyrimidine diphosphate + 2-(2-Carboxy-4-methylthiazol-5-yl)ethyl phosphate => Thiamin monophosphate. 4-Amino-5-hydroxymethyl-2-methylpyrimidine diphosphate + 2-(2-Carboxy-4-methylthiazol-5-yl)ethyl phosphate <=> Thiamin monophosphate + Diphosphate + CO2 (R10712, EC 2.5.1.3). Catalysed by thiamine-phosphate pyrophosphorylase: thiE (G5S37_24500).
(9) Thiamin monophosphate => Thiamin diphosphate. ATP + Thiamin monophosphate <=> ADP + Thiamin diphosphate (R00617, EC 2.7.4.16). Catalysed by thiamine-monophosphate kinase: G5S37_24525.

De novo pyrimidine biosynthesis, glutamine (+ PRPP) => UMP (module M00051, partly present):
(1) L-Glutamine => Carbamoyl phosphate. 2 ATP + L-Glutamine + HCO3- + H2O <=> 2 ADP + Orthophosphate + L-Glutamate + Carbamoyl phosphate (R00575, EC 6.3.5.5). Catalysed by carbamoyl-phosphate synthase large subunit: carB (G5S37_32005); carbamoyl-phosphate synthase small subunit: carA (G5S37_28160).
(2) Carbamoyl phosphate => N-Carbamoyl-L-aspartate. Carbamoyl phosphate + L-Aspartate <=> Orthophosphate + N-Carbamoyl-L-aspartate (R01397, EC 2.1.3.2). Catalysed by aspartate carbamoyltransferase catalytic subunit: G5S37_07680.
(3) N-Carbamoyl-L-aspartate => (S)-Dihydroorotate. (S)-Dihydroorotate + H2O <=> N-Carbamoyl-L-aspartate (R01993, EC 3.5.2.3). Catalysed by dihydroorotase: pyrC (G5S37_00520), G5S37_07690.
(4) (S)-Dihydroorotate => Orotate. (S)-Dihydroorotate + Quinone <=> Orotate + Hydroquinone (R01868, EC 1.3.5.2). Catalysed by dihydroorotate dehydrogenase: G5S37_06665.
(5) Orotate + 5-Phospho-alpha-D-ribose 1-diphosphate => Orotidine 5'-phosphate. Orotidine 5'-phosphate + Diphosphate <=> Orotate + 5-Phospho-alpha-D-ribose 1-diphosphate (R01870, EC 2.4.2.10). Catalysed by orotate phosphoribosyltransferase: pyrE (G5S37_09335), pyrE (G5S37_15150).
(6) Orotidine 5'-phosphate => UMP. Orotidine 5'-phosphate <=> UMP + CO2 (R00965, EC 4.1.1.23). Catalysed by orotidine-5'-phosphate decarboxylase: pyrF (G5S37_07705).

Menaquinone biosynthesis, chorismate (+ polyprenyl-PP) => menaquinol (module M00116, partly present):
(1) Chorismate <=> Isochorismate (R01717, EC 5.4.4.2). Catalysed by menaquinone-specific isochorismate synthase: G5S37_23825.
(2) Isochorismate => 2-Succinyl-5-enolpyruvyl-6-hydroxy-3-cyclohexene-1-carboxylate. Isochorismate + 2-Oxoglutarate <=> 2-Succinyl-5-enolpyruvyl-6-hydroxy-3-cyclohexene-1-carboxylate + CO2 (R08165, EC 2.2.1.9). Catalysed by 2-succinyl-5-enolpyruvyl-6-hydroxy-3-cyclohexene-1-carboxylate synthase: menD (G5S37_23820).
(3) 2-Succinyl-5-enolpyruvyl-6-hydroxy-3-cyclohexene-1-carboxylate => (1R,6R)-6-Hydroxy-2-succinylcyclohexa-2,4-diene-1-carboxylate. Reaction R08166. No gene is listed for this step.
(4) (1R,6R)-6-Hydroxy-2-succinylcyclohexa-2,4-diene-1-carboxylate => 2-Succinylbenzoate. Reaction R04031. No gene is listed for this step.
(5) 2-Succinylbenzoate => 2-Succinylbenzoyl-CoA. ATP + 2-Succinylbenzoate + CoA <=> AMP + Diphosphate + 2-Succinylbenzoyl-CoA (R04030, EC 6.2.1.26). Catalysed by o-succinylbenzoate---CoA ligase: G5S37_19795.
(6) 2-Succinylbenzoyl-CoA => 1,4-Dihydroxy-2-naphthoyl-CoA. 2-Succinylbenzoyl-CoA <=> 1,4-Dihydroxy-2-naphthoyl-CoA + H2O (R07263, EC 4.1.3.36). Catalysed by naphthoate synthase: menB (G5S37_19775).
(7) 1,4-Dihydroxy-2-naphthoyl-CoA => 1,4-Dihydroxy-2-naphthoate. Reaction R07262. No gene is listed for this step.
(8) 1,4-Dihydroxy-2-naphthoate + all-trans-Polyprenyl diphosphate => Demethylmenaquinol. all-trans-Polyprenyl diphosphate + 1,4-Dihydroxy-2-naphthoate <=> Demethylmenaquinol + Diphosphate + CO2 (R10757, EC 2.5.1.74). Catalysed by 1,4-dihydroxy-2-naphthoate polyprenyltransferase: menA (G5S37_10015).
(9) Demethylmenaquinol => Menaquinol. Demethylmenaquinol + S-Adenosyl-L-methionine <=> Menaquinol + S-Adenosyl-L-homocysteine (R09736, EC 2.1.1.163). Catalysed by demethylmenaquinone methyltransferase / 2-methoxy-6-polyprenyl-1,4-benzoquinol methylase: G5S37_06035.

Siroheme biosynthesis, glutamyl-tRNA => siroheme (module M00846, partly present):
(1) L-Glutamyl-tRNA(Glu) => (S)-4-Amino-5-oxopentanoate. L-Glutamyl-tRNA(Glu) + NADPH + H+ <=> (S)-4-Amino-5-oxopentanoate + tRNA(Glu) + NADP+ (R04109, EC 1.2.1.70). Catalysed by glutamyl-tRNA reductase: G5S37_24760.
(2) (S)-4-Amino-5-oxopentanoate => 5-Aminolevulinate. 5-Aminolevulinate <=> (S)-4-Amino-5-oxopentanoate (R02272, EC 5.4.3.8). Catalysed by glutamate-1-semialdehyde 2,1-aminomutase: hemL (G5S37_01540), G5S37_01610.
(3) 5-Aminolevulinate => Porphobilinogen. 2 5-Aminolevulinate <=> Porphobilinogen + 2 H2O (R00036, EC 4.2.1.24). Catalysed by porphobilinogen synthase: hemB (G5S37_19435).
(4) Porphobilinogen => Hydroxymethylbilane. 4 Porphobilinogen + H2O <=> Hydroxymethylbilane + 4 Ammonia (R00084, EC 2.5.1.61). Catalysed by hydroxymethylbilane synthase: hemC (G5S37_24765).
(5) Hydroxymethylbilane => Uroporphyrinogen III. Hydroxymethylbilane <=> Uroporphyrinogen III + H2O (R03165, EC 4.2.1.75). Catalysed by uroporphyrinogen III methyltransferase / synthase: cobA (G5S37_24775).
(6) Uroporphyrinogen III => Precorrin 2. 2 S-Adenosyl-L-methionine + Uroporphyrinogen III <=> 2 S-Adenosyl-L-homocysteine + Precorrin 2 (R03194, EC 2.1.1.107). Catalysed by uroporphyrinogen III methyltransferase / synthase: cobA.
(7) Precorrin 2 => Sirohydrochlorin. Reaction R03947. No gene is listed for this step.
(8) Sirohydrochlorin => Siroheme. Reaction R02864. No gene is listed for this step.

NAD biosynthesis, aspartate => quinolinate => NAD (module M00115, partly present):
(1) L-Aspartate => Iminoaspartate. L-Aspartate + Oxygen <=> Iminoaspartate + Hydrogen peroxide (R00481, EC 1.4.3.16). Catalysed by L-aspartate oxidase: nadB (G5S37_29940).
(2) Iminoaspartate => Quinolinate. Quinolinate + 2 H2O + Orthophosphate <=> Iminoaspartate + Glycerone phosphate (R04292, EC 2.5.1.72). Catalysed by quinolinate synthase: nadA (G5S37_09165).
(3) Quinolinate => Nicotinate D-ribonucleotide. Nicotinate D-ribonucleotide + Diphosphate + CO2 <=> Quinolinate + 5-Phospho-alpha-D-ribose 1-diphosphate (R03348, EC 2.4.2.19). Catalysed by nicotinate-nucleotide pyrophosphorylase (carboxylating): nadC (G5S37_25370).
(4) Nicotinate D-ribonucleotide => Deamino-NAD+. Reaction R03005. No gene is listed for this step.
(5) Deamino-NAD+ => NAD+. ATP + Deamino-NAD+ + L-Glutamine + H2O <=> AMP + Diphosphate + NAD+ + L-Glutamate (R00257, EC 6.3.5.1). Catalysed by NAD+ synthase (glutamine-hydrolysing): G5S37_04570.

Pantothenate biosynthesis, valine/L-aspartate => pantothenate (module M00119, partly present):
(1) L-Valine <=> 3-Methyl-2-oxobutanoic acid. L-Valine + 2-Oxoglutarate <=> 3-Methyl-2-oxobutanoic acid + L-Glutamate (R01214, EC 2.6.1.42). Catalysed by branched-chain amino acid aminotransferase: G5S37_05860, ilvE (G5S37_26465).
(2) 3-Methyl-2-oxobutanoic acid => 2-Dehydropantoate. 5,10-Methylenetetrahydrofolate + 3-Methyl-2-oxobutanoic acid + H2O <=> Tetrahydrofolate + 2-Dehydropantoate (R01226, EC 2.1.2.11). Catalysed by 3-methyl-2-oxobutanoate hydroxymethyltransferase: panB (G5S37_18760).
(3) 2-Dehydropantoate => (R)-Pantoate. Reaction R02472. No gene is listed for this step.
(4) New starting compound: L-Aspartate => beta-Alanine. L-Aspartate <=> beta-Alanine + CO2 (R00489, EC 4.1.1.11). Catalysed by aspartate 1-decarboxylase: G5S37_14135.
(5) (R)-Pantoate + beta-Alanine => Pantothenate. ATP + (R)-Pantoate + beta-Alanine <=> AMP + Diphosphate + Pantothenate (R02473, EC 6.3.2.1). Catalysed by pantoate--beta-alanine ligase: G5S37_30490.

Pyridoxal phosphate biosynthesis, erythrose-4P => pyridoxal-P (module M00124, partly present):
(1) D-Erythrose 4-phosphate <=> 4-Phospho-D-erythronate. Reaction R01825. No gene is listed for this step.
(2) 4-Phospho-D-erythronate <=> 2-Oxo-3-hydroxy-4-phosphobutanoate. Reaction R04210. No gene is listed for this step.
(3) 2-Oxo-3-hydroxy-4-phosphobutanoate <=> O-Phospho-4-hydroxy-L-threonine. Reaction R05085. No gene is listed for this step.
(4) O-Phospho-4-hydroxy-L-threonine => 2-Amino-3-oxo-4-phosphonooxybutyrate. O-Phospho-4-hydroxy-L-threonine + NAD+ <=> 2-Amino-3-oxo-4-phosphonooxybutyrate + NADH + H+ (R05681, EC 1.1.1.262). Catalysed by 4-hydroxythreonine-4-phosphate dehydrogenase: pdxA (G5S37_04810).
(5) 2-Amino-3-oxo-4-phosphonooxybutyrate => 3-Amino-2-oxopropyl phosphate. 2-Amino-3-oxo-4-phosphonooxybutyrate <=> 3-Amino-2-oxopropyl phosphate + CO2 (R07406, EC 1.1.1.262). Catalysed by 4-hydroxythreonine-4-phosphate dehydrogenase: pdxA.
(6) 3-Amino-2-oxopropyl phosphate => Pyridoxine phosphate. 3-Amino-2-oxopropyl phosphate + 1-Deoxy-D-xylulose 5-phosphate <=> Pyridoxine phosphate + Orthophosphate + 2 H2O (R05838, EC 2.6.99.2). Catalysed by pyridoxine 5-phosphate synthase: G5S37_06285.
(7) Pyridoxine phosphate => Pyridoxal phosphate. Pyridoxine phosphate + Oxygen <=> Hydrogen peroxide + Pyridoxal phosphate (R00278, EC 1.4.3.5). Catalysed by pyridoxamine 5'-phosphate oxidase: pdxH (G5S37_07025).

C1-unit interconversion, prokaryotes (module M00140, partly present):
(1) Tetrahydrofolate => 5,10-Methylenetetrahydrofolate. 5,10-Methylenetetrahydrofolate + Glycine + H2O <=> Tetrahydrofolate + L-Serine (R00945, EC 2.1.2.1). Catalysed by glycine hydroxymethyltransferase: G5S37_03050, G5S37_21940.
(2) 5,10-Methylenetetrahydrofolate <=> 5,10-Methenyltetrahydrofolate. 5,10-Methylenetetrahydrofolate + NADP+ <=> 5,10-Methenyltetrahydrofolate + NADPH (R01220, EC 1.5.1.5). Catalysed by methylenetetrahydrofolate dehydrogenase (NADP+) / methenyltetrahydrofolate cyclohydrolase: folD (G5S37_26515).
(3) 5,10-Methenyltetrahydrofolate <=> 10-Formyltetrahydrofolate. 5,10-Methenyltetrahydrofolate + H2O <=> 10-Formyltetrahydrofolate + H+ (R01655, EC 3.5.4.9). Catalysed by methylenetetrahydrofolate dehydrogenase (NADP+) / methenyltetrahydrofolate cyclohydrolase: folD.
(4) 10-Formyltetrahydrofolate => Tetrahydrofolate. Reaction R00943. No gene is listed for this step.

Coenzyme A biosynthesis, pantothenate => CoA (module M00120, partly present):
(1) Pantothenate => D-4'-Phosphopantothenate. ATP + Pantothenate <=> ADP + D-4'-Phosphopantothenate (R03018, EC 2.7.1.33). Catalysed by type III pantothenate kinase: G5S37_30850.
(2) D-4'-Phosphopantothenate => (R)-4'-Phosphopantothenoyl-L-cysteine. Reaction R04230 or R04231. No gene is listed for this step.
(3) (R)-4'-Phosphopantothenoyl-L-cysteine => Pantetheine 4'-phosphate. Reaction R03269. No gene is listed for this step.
(4) Pantetheine 4'-phosphate => Dephospho-CoA. ATP + Pantetheine 4'-phosphate <=> Diphosphate + Dephospho-CoA (R03035, EC 2.7.7.3). Catalysed by pantetheine-phosphate adenylyltransferase: coaD (G5S37_17710).
(5) Dephospho-CoA => CoA. ATP + Dephospho-CoA <=> ADP + CoA (R00130, EC 2.7.1.24). Catalysed by dephospho-CoA kinase: G5S37_24240.

Lipoic acid biosynthesis, plants and bacteria, octanoyl-ACP => dihydrolipoyl-E2/H (module M00881, partly present):
(1) Octanoyl-[acp] => [Lipoyl-carrier protein E2]-N6-octanoyl-L-lysine. Reaction R12427. No gene is listed for this step.
(2) [Lipoyl-carrier protein E2]-N6-octanoyl-L-lysine => Enzyme N6-(dihydrolipoyl)lysine. [Lipoyl-carrier protein E2]-N6-octanoyl-L-lysine + [Fe-S] cluster scaffold protein carrying a [4Fe-4S]2+ cluster + 2 S-Adenosyl-L-methionine + 2 Reduced [2Fe-2S] ferredoxin + 8 H+ <=> Enzyme N6-(dihydrolipoyl)lysine + [Fe-S] cluster scaffold protein + 2 Hydrogen sulfide + 4 Fe2+ + 2 L-Methionine + 2 5'-Deoxyadenosine + 2 Oxidized [2Fe-2S] ferredoxin (R12423, EC 2.8.1.8). Catalysed by lipoyl synthase: lipA (G5S37_12005).
(3) From the substrate of step 1: Octanoyl-[acp] => [Glycine cleavage system H]-N6-octanoyl-L-lysine. Octanoyl-[acp] + Glycine cleavage system H <=> [Glycine cleavage system H]-N6-octanoyl-L-lysine + Acyl-carrier protein (R12428, EC 2.3.1.181). Catalysed by lipoyl(octanoyl) transferase: G5S37_09520.
(4) [Glycine cleavage system H]-N6-octanoyl-L-lysine => Dihydrolipoylprotein. [Glycine cleavage system H]-N6-octanoyl-L-lysine + [Fe-S] cluster scaffold protein carrying a [4Fe-4S]2+ cluster + 2 S-Adenosyl-L-methionine + 2 Reduced [2Fe-2S] ferredoxin + 8 H+ <=> Dihydrolipoylprotein + [Fe-S] cluster scaffold protein + 2 Hydrogen sulfide + 4 Fe2+ + 2 L-Methionine + 2 5'-Deoxyadenosine + 2 Oxidized [2Fe-2S] ferredoxin (R12424, EC 2.8.1.8). Catalysed by lipoyl synthase: lipA.

Further reactions:
Sirohydrochlorin => Cobalt-sirohydrochlorin. Sirohydrochlorin + Cobalt ion <=> Cobalt-sirohydrochlorin + 2 H+ (R05807, EC 4.99.1.3). Catalysed by sirohydrochlorin cobaltochelatase: G5S37_15625, G5S37_21135.
Hydrogenobyrinate a,c diamide => Cob(II)yrinate a,c diamide. Hydrogenobyrinate a,c diamide + Cobalt ion + ATP + H2O <=> Cob(II)yrinate a,c diamide + Orthophosphate + ADP + H+ (R05227, EC 6.6.1.2). Catalysed by cobaltochelatase CobN: G5S37_05175.
2-Methoxy-6-all-trans-polyprenyl-1,4-benzoquinol => 5-Methoxy-2-methyl-3-(all-trans-polyprenyl)benzene-1,4-diol. S-Adenosyl-L-methionine + 2-Methoxy-6-all-trans-polyprenyl-1,4-benzoquinol <=> S-Adenosyl-L-homocysteine + 5-Methoxy-2-methyl-3-(all-trans-polyprenyl)benzene-1,4-diol (R09737, EC 2.1.1.201). Catalysed by demethylmenaquinone methyltransferase / 2-methoxy-6-polyprenyl-1,4-benzoquinol methylase: G5S37_06035.
Cob(II)yrinate a,c diamide => Adenosyl cobyrinate a,c diamide. 2 ATP + 2 Cob(II)yrinate a,c diamide + [Reduced NADPH---hemoprotein reductase] <=> 2 Triphosphate + 2 Adenosyl cobyrinate a,c diamide + [Oxidized NADPH---hemoprotein reductase] (R12184, EC 2.5.1.17). Catalysed by cob(I)alamin adenosyltransferase: G5S37_07915.
Fe-coproporphyrin III => Heme. Fe-coproporphyrin III + 2 Hydrogen peroxide <=> Heme + 2 CO2 + 4 H2O (R11522, EC 1.3.98.5). Catalysed by hydrogen peroxide-dependent heme synthase: G5S37_01735.
L-Formylkynurenine => L-Kynurenine. L-Formylkynurenine + H2O <=> Formate + L-Kynurenine (R01959, EC 3.5.1.9). Catalysed by arylformamidase: G5S37_31135.
D-Fructose 6-phosphate => D-Mannose 6-phosphate. D-Mannose 6-phosphate <=> D-Fructose 6-phosphate (R00772, EC 5.3.1.8). Catalysed by mannose-6-phosphate isomerase: G5S37_06750.
D-Mannose 1-phosphate => GDP-mannose. GTP + D-Mannose 1-phosphate <=> Diphosphate + GDP-mannose (R00885, EC 2.7.7.13). Catalysed by mannose-1-phosphate guanylyltransferase: G5S37_26500.
D-Glucose 1-phosphate => UDP-glucose. UTP + D-Glucose 1-phosphate <=> Diphosphate + UDP-glucose (R00289, EC 2.7.7.9). Catalysed by UTP--glucose-1-phosphate uridylyltransferase: galU (G5S37_22825).
UDP-glucose => UDP-glucuronate. UDP-glucose + H2O + 2 NAD+ <=> UDP-glucuronate + 2 NADH + 2 H+ (R00286, EC 1.1.1.22). Catalysed by UDPglucose 6-dehydrogenase: G5S37_00845, G5S37_21395.
L-Gulonate => L-Gulono-1,4-lactone. L-Gulono-1,4-lactone + H2O <=> L-Gulonate (R02933, EC 3.1.1.17). Catalysed by gluconolactonase: G5S37_03225, G5S37_19495.
Thiamin monophosphate => Thiamine. Thiamin monophosphate + H2O <=> Thiamine + Orthophosphate (R02135, EC 3.1.3.1). Catalysed by alkaline phosphatase: G5S37_27515.
3-Aminopropanal => beta-Alanine. 3-Aminopropanal + NAD+ + H2O <=> beta-Alanine + NADH + H+ (R00904, EC 1.2.1.3). Catalysed by aldehyde dehydrogenase (NAD+): G5S37_15645.
8-Amino-7-(carboxyamino)nonanoate => Dethiobiotin. 8-Amino-7-(carboxyamino)nonanoate + ATP <=> Dethiobiotin + ADP + Orthophosphate (R12934, EC 6.3.3.3). Catalysed by dethiobiotin synthetase: bioD.
Chorismate => 4-Amino-4-deoxychorismate. Chorismate + L-Glutamine <=> 4-Amino-4-deoxychorismate + L-Glutamate (R01716, EC 2.6.1.85). Catalysed by para-aminobenzoate synthetase component I: G5S37_30785.
Phylloquinone => Phylloquinol. Phylloquinone + NADH + H+ <=> Phylloquinol + NAD+ (R03816, EC 1.6.5.2). Catalysed by NAD(P)H dehydrogenase (quinone): wrbA (G5S37_31250).
Heme => Heme O. Heme + H2O + trans,trans-Farnesyl diphosphate <=> Heme O + Diphosphate (R07411, EC 2.5.1.141). Catalysed by heme o synthase: cyoE (G5S37_04705).
Heme O => Heme A. Heme O + H2O + 2 Acceptor <=> Heme A + 2 Reduced acceptor (R07412, EC 1.17.99.9). Catalysed by heme a synthase: G5S37_04700.
GTP => 7,8-Dihydroneopterin 3'-triphosphate. GTP + H2O <=> 7,8-Dihydroneopterin 3'-triphosphate + Formate (R00424, EC 3.5.4.16). Catalysed by GTP cyclohydrolase IB: G5S37_07315.
7,8-Dihydroneopterin 3'-triphosphate => 6-Pyruvoyltetrahydropterin. 7,8-Dihydroneopterin 3'-triphosphate <=> 6-Pyruvoyltetrahydropterin + Triphosphate (R04286, EC 4.2.3.12). Catalysed by 6-pyruvoyltetrahydropterin/6-carboxytetrahydropterin synthase: queD (G5S37_07995).
4-Methyl-5-(2-phosphooxyethyl)thiazole + 4-Amino-5-hydroxymethyl-2-methylpyrimidine diphosphate => Thiamin monophosphate. 4-Amino-5-hydroxymethyl-2-methylpyrimidine diphosphate + 4-Methyl-5-(2-phosphooxyethyl)thiazole <=> Diphosphate + Thiamin monophosphate (R03223, EC 2.5.1.3). Catalysed by thiamine-phosphate pyrophosphorylase: thiE.
Menaquinone => Menaquinol. Menaquinone + H+ + NADH <=> Menaquinol + NAD+ (R02964, EC 1.6.5.2). Catalysed by NAD(P)H dehydrogenase (quinone): wrbA.
NAD+ => NADP+. ATP + NAD+ <=> ADP + NADP+ (R00104, EC 2.7.1.23). Catalysed by NAD+ kinase: G5S37_16415.
Dihydrofolate <=> Folate. Dihydrofolate + NAD+ <=> Folate + NADH + H+ (R02235, EC 1.5.1.3). Catalysed by dihydrofolate reductase: G5S37_21650, G5S37_27150.
Folate => Tetrahydrofolate. Tetrahydrofolate + 2 NAD+ <=> Folate + 2 NADH + 2 H+ (R00937, EC 1.5.1.3). Catalysed by dihydrofolate reductase: G5S37_21650, G5S37_27150.
Tetrahydrofolate <=> THF-L-glutamate. ATP + Tetrahydrofolate + L-Glutamate <=> ADP + Orthophosphate + THF-L-glutamate (R00942, EC 6.3.2.17). Catalysed by dihydrofolate synthase / folylpolyglutamate synthase: G5S37_30585.
Folate => Tetrahydrofolate. Tetrahydrofolate + 2 NADP+ <=> Folate + 2 NADPH + 2 H+ (R00940, EC 1.5.1.3). Catalysed by dihydrofolate reductase: G5S37_21650, G5S37_27150.
Dihydrofolate <=> Folate. Dihydrofolate + NADP+ <=> Folate + NADPH + H+ (R02236, EC 1.5.1.3). Catalysed by dihydrofolate reductase: G5S37_21650, G5S37_27150.
UDP-glucuronate <=> UDP-D-galacturonate (R01385, EC 5.1.3.6). Catalysed by UDP-glucuronate 4-epimerase: G5S37_29280.
4-Amino-5-hydroxymethyl-2-methylpyrimidine => 4-Amino-2-methyl-5-(phosphooxymethyl)pyrimidine. ATP + 4-Amino-5-hydroxymethyl-2-methylpyrimidine <=> ADP + 4-Amino-2-methyl-5-(phosphooxymethyl)pyrimidine (R03471, EC 2.7.1.49). Catalysed by hydroxymethylpyrimidine/phosphomethylpyrimidine kinase: thiD.
Enzyme N6-(dihydrolipoyl)lysine <=> Enzyme N6-(lipoyl)lysine. Enzyme N6-(dihydrolipoyl)lysine + NAD+ <=> Enzyme N6-(lipoyl)lysine + NADH + H+ (R07618, EC 1.8.1.4). Catalysed by dihydrolipoyl dehydrogenase: lpdA (G5S37_30105).
L-Methionine => S-Adenosyl-L-methionine. Orthophosphate + Diphosphate + S-Adenosyl-L-methionine <=> ATP + L-Methionine + H2O (R00177, EC 2.5.1.6). Catalysed by S-adenosylmethionine synthetase: G5S37_25030.
Cob(I)alamin => Cobamide coenzyme. ATP + Cob(I)alamin <=> Triphosphate + Cobamide coenzyme (R01492, EC 2.5.1.17). Catalysed by cob(I)alamin adenosyltransferase: G5S37_07915.
L-Cysteine => [Enzyme]-S-sulfanylcysteine. [Enzyme]-cysteine + L-Cysteine <=> [Enzyme]-S-sulfanylcysteine + L-Alanine (R07460, EC 2.8.1.7). Catalysed by cysteine desulfurase: G5S37_23135, G5S37_28985.
7,8-Dihydrobiopterin => Tetrahydrobiopterin. Tetrahydrobiopterin + NADP+ <=> 7,8-Dihydrobiopterin + NADPH + H+ (R11765, EC 1.5.1.3). Catalysed by dihydrofolate reductase: G5S37_21650, G5S37_27150.
THF-polyglutamate <=> THF-polyglutamate. ATP + THF-polyglutamate(n) + L-Glutamate <=> ADP + Orthophosphate + THF-polyglutamate(n+1) (R04241, EC 6.3.2.17). Catalysed by dihydrofolate synthase / folylpolyglutamate synthase: G5S37_30585.

Modules complete in this genome:
Tetrahydrofolate biosynthesis, GTP => THF (M00126)
Adenine ribonucleotide biosynthesis, IMP => ADP,ATP (M00049)
Pyrimidine ribonucleotide biosynthesis, UMP => UDP/UTP,CDP/CTP (M00052)
Biotin biosynthesis, pimeloyl-ACP/CoA => biotin (M00123)
Molybdenum cofactor biosynthesis, GTP => molybdenum cofactor (M00880)
